# Cardiolipin Biosynthesis CL(8:0/a-15:0/i-19:0/i-22:0) (PW365198)

Organism: Homo sapiens
Category: Metabolic

## Reactions among these elements
1. Dihydroxyacetone phosphate + NADH => Glycerol 3-phosphate + NAD; catalysed by Glycerol-3-phosphate dehydrogenase [NAD(+)], cytoplasmic (GPD1)
2. Octanoyl-CoA + Glycerol 3-phosphate => Coenzyme A + LysoPA(8:0/0:0); catalysed by Glycerol-3-phosphate acyltransferase (GPAM)
3. LysoPA(8:0/0:0) + Anteisopentadecanoyl-CoA => Coenzyme A + PA(8:0/a-15:0); catalysed by 1-Acyl-sn-glycerol-3-phosphate acyltransferase epsilon

## Proteins
Glycerol-3-phosphate dehydrogenase [NAD(+)], cytoplasmic (GPD1, P21695); 1-Acyl-sn-glycerol-3-phosphate acyltransferase epsilon (AGPAT5, Q9NUQ2); Phosphatidate cytidylyltransferase 2 (CDS2, O95674); CDP-diacylglycerol--glycerol-3-phosphate 3-phosphatidyltransferase, mitochondrial (PGS1, Q32NB8); Phosphatidylglycerophosphatase and protein-tyrosine phosphatase 1 (PTPMT1, Q8WUK0); Cardiolipin synthase (CRLS1, Q9UJA2); Glycerol-3-phosphate acyltransferase

## Genes in the diagram
GPAM

## Metabolites
Anteisopentadecanoyl-CoA; CDP-DG(i-19:0/i-22:0); Coenzyme A; Cytidine monophosphate; Cytidine triphosphate; Dihydroxyacetone phosphate; Glycerol 3-phosphate; Hydrogen Ion; LysoPA(8:0/0:0); NAD; NADH; Octanoyl-CoA; PA(8:0/a-15:0); PG(16:0/16:0); Phosphate; Pyrophosphate; Water

## Description
Cardiolipin (CL) is an important component of the inner mitochondrial membrane where it constitutes about 20% of the total lipid composition. It is essential for the optimal function of numerous enzymes that are involved in mitochondrial energy metabolism (Wikipedia). Cardiolipin biosynthesis occurs mainly in the mitochondria, but there also exists an alternative synthesis route for CDP-diacylglycerol that takes place in the endoplasmic reticulum. This second route may supplement this pathway. All membrane-localized enzymes are coloured dark green in the image. First, dihydroxyacetone phosphate (or glycerone phosphate) from glycolysis is used by the cytosolic enzyme glycerol-3-phosphate dehydrogenase [NAD(+)] to synthesize sn-glycerol 3-phosphate. Second, the mitochondrial outer membrane enzyme glycerol-3-phosphate acyltransferase esterifies an acyl-group to the sn-1 position of sn-glycerol 3-phosphate to form 1-acyl-sn-glycerol 3-phosphate (lysophosphatidic acid or LPA). Third, the enzyme 1-acyl-sn-glycerol-3-phosphate acyltransferase converts LPA into phosphatidic acid (PA or 1,2-diacyl-sn-glycerol 3-phosphate) by esterifying an acyl-group to the sn-2 position of the glycerol backbone. PA is then transferred to the inner mitochondrial membrane to continue cardiolipin synthesis. Fourth, magnesium-dependent phosphatidate cytidylyltransferase catalyzes the conversion of PA into CDP-diacylglycerol. Fifth, CDP-diacylglycerol--glycerol-3-phosphate 3-phosphatidyltransferase synthesizes phosphatidylglycerophosphate (PGP). Sixth, phosphatidylglycerophosphatase and protein-tyrosine phosphatase dephosphorylates PGP to form phosphatidylglycerol (PG). Last, cardiolipin synthase catalyzes the synthesis of cardiolipin by transferring a phosphatidyl group from a second CDP-diacylglycerol to PG. It requires a divalent metal cation cofactor.

## References
PMID 16678169, PMID 21173190, PMID 22409430, PMID 16460752